A KEGG organism pathway
Organism: Staphylococcus epidermidis PM221 (Prokaryotes > Bacteria > Bacilli > Staphylococcus)
The steps and any description are KEGG's general ones. This genome's genes are matched to them by orthology.

## Reaction sequence 1
1. L-Aspartate => 4-Phospho-L-aspartate. ATP + L-Aspartate <=> ADP + 4-Phospho-L-aspartate (R00480, EC 2.7.2.4). Catalysed by aspartate kinase: SEB_01033, SEB_01099.
2. 4-Phospho-L-aspartate => L-Aspartate 4-semialdehyde. L-Aspartate 4-semialdehyde + Orthophosphate + NADP+ <=> 4-Phospho-L-aspartate + NADPH + H+ (R02291, EC 1.2.1.11). Catalysed by aspartate-semialdehyde dehydrogenase: SEB_01100.
3. L-Aspartate 4-semialdehyde <=> L-Homoserine. L-Homoserine + NAD+ <=> L-Aspartate 4-semialdehyde + NADH + H+ (R01773, EC 1.1.1.3). Catalysed by homoserine dehydrogenase: SEB_01034. Alternatively: L-Homoserine + NADP+ <=> L-Aspartate 4-semialdehyde + NADPH + H+ (R01775, EC 1.1.1.3). Catalysed by homoserine dehydrogenase: SEB_01034.
4. L-Homoserine => O-Phospho-L-homoserine. ATP + L-Homoserine <=> ADP + O-Phospho-L-homoserine (R01771, EC 2.7.1.39). Catalysed by homoserine kinase: SEB_01036.
5. O-Phospho-L-homoserine => L-Threonine. O-Phospho-L-homoserine + H2O <=> L-Threonine + Orthophosphate (R01466, EC 4.2.3.1). Catalysed by threonine synthase: SEB_01035.

## Reaction sequence 2
1. Choline => Betaine aldehyde. Choline + Acceptor <=> Betaine aldehyde + Reduced acceptor (R01025, EC 1.1.99.1). Catalysed by choline dehydrogenase: SEB_02168.
2. Betaine aldehyde => Betaine. Betaine aldehyde + NAD+ + H2O <=> Betaine + NADH + 2 H+ (R02565, EC 1.2.1.8). Catalysed by betaine-aldehyde dehydrogenase: SEB_02169. Alternatively: Betaine aldehyde + NADP+ + H2O <=> Betaine + NADPH + 2 H+ (R02566, EC 1.2.1.8). Catalysed by betaine-aldehyde dehydrogenase: SEB_02169.

## Reaction sequence 3
1. Glycine + Lipoylprotein <=> [Protein]-S8-aminomethyldihydrolipoyllysine + CO2 (R03425, EC 1.4.4.2). Catalysed by glycine cleavage system P protein (glycine dehydrogenase) subunit 1: SEB_01241; glycine cleavage system P protein (glycine dehydrogenase) subunit 2: SEB_01240.
2. [Protein]-S8-aminomethyldihydrolipoyllysine + Tetrahydrofolate <=> Dihydrolipoylprotein + 5,10-Methylenetetrahydrofolate + Ammonia (R04125, EC 2.1.2.10). Catalysed by glycine cleavage system T protein (aminomethyltransferase): SEB_01242.
3. Dihydrolipoylprotein => Lipoylprotein. Dihydrolipoylprotein + NAD+ <=> Lipoylprotein + NADH + H+ (R03815, EC 1.8.1.4). Catalysed by dihydrolipoyl dehydrogenase: SEB_00177, SEB_00770, SEB_01219.
4. From the substrate of step 2: Glycine + Tetrahydrofolate => Ammonia + 5,10-Methylenetetrahydrofolate. Glycine + Tetrahydrofolate + NAD+ <=> 5,10-Methylenetetrahydrofolate + Ammonia + CO2 + NADH + H+ (R01221, EC 1.4.1.27). Catalysed by glycine cleavage system P protein (glycine dehydrogenase) subunit 1: SEB_01241; glycine cleavage system P protein (glycine dehydrogenase) subunit 2: SEB_01240; dihydrolipoyl dehydrogenase: SEB_00177, SEB_00770, SEB_01219; glycine cleavage system T protein (aminomethyltransferase): SEB_01242; glycine cleavage system H protein: SEB_00514.

## Further reactions
  Glycine <=> L-Serine. 5,10-Methylenetetrahydrofolate + Glycine + H2O <=> Tetrahydrofolate + L-Serine (R00945, EC 2.1.2.1). Catalysed by glycine hydroxymethyltransferase: SEB_01722.
  L-Serine => Pyruvate. L-Serine <=> Pyruvate + Ammonia (R00220, EC 4.3.1.17, 4.3.1.19). Catalysed by L-serine dehydratase: SEB_02087, SEB_02088; threonine dehydratase: SEB_01676.
  3-Phospho-D-glycerate <=> 3-Phosphonooxypyruvate. 3-Phospho-D-glycerate + NAD+ <=> 3-Phosphonooxypyruvate + NADH + H+ (R01513, EC 1.1.1.95). Catalysed by D-3-phosphoglycerate dehydrogenase / 2-oxoglutarate reductase: SEB_01424.
  L-Cystathionine <=> L-Cysteine. L-Cystathionine + H2O <=> L-Cysteine + Ammonia + 2-Oxobutanoate (R01001, EC 4.4.1.1). Catalysed by cystathionine gamma-lyase / homocysteine desulfhydrase: SEB_02318.
  L-Threonine <=> Glycine. L-Threonine <=> Glycine + Acetaldehyde (R00751, EC 4.1.2.48). Catalysed by threonine aldolase: SEB_01021.
  Glycine <=> L-Allothreonine. L-Allothreonine <=> Glycine + Acetaldehyde (R06171, EC 4.1.2.48). Catalysed by threonine aldolase: SEB_01021.
  L-Threonine => 2-Oxobutanoate. L-Threonine <=> 2-Oxobutanoate + Ammonia (R00996, EC 4.3.1.19). Catalysed by threonine dehydratase: SEB_01676.
  L-Serine => L-Tryptophan. L-Serine + Indoleglycerol phosphate <=> L-Tryptophan + D-Glyceraldehyde 3-phosphate + H2O (R02722, EC 4.2.1.20). Catalysed by tryptophan synthase alpha chain: SEB_01080; tryptophan synthase beta chain: SEB_01079.
  D-Glycerate => 2-Phospho-D-glycerate. D-Glycerate + ATP <=> 2-Phospho-D-glycerate + ADP (R08572, EC 2.7.1.165). Catalysed by glycerate 2-kinase: SEB_00441, SEB_02006.
  2-Phospho-D-glycerate <=> 3-Phospho-D-glycerate (R01518, EC 5.4.2.11, 5.4.2.12). Catalysed by 2,3-bisphosphoglycerate-dependent phosphoglycerate mutase: SEB_02002, SEB_02360; 2,3-bisphosphoglycerate-independent phosphoglycerate mutase: SEB_00476.

This pathway is Glycine, serine and threonine metabolism - Staphylococcus epidermidis PM221.
KEGG pathway sepp00260
Class: Metabolism > Amino acid metabolism

## Modules complete in this genome
  Threonine biosynthesis, aspartate => homoserine => threonine (M00018)
  Betaine biosynthesis, choline => betaine (M00555)
  Glycine cleavage system (M00621)
